Galactose metabolism in Saccharophagus degradans 2-40
Subsystem of KBase model GCF_000013665.1, a genome-scale metabolic model of Saccharophagus degradans 2-40. It holds 4 reactions and 5 genes.
The model file names no subsystems; reactions are grouped by the subsystem or pathway that their identifiers have in BiGG, VMH, KEGG or MetaCyc, so a group may be only a fragment of its pathway.

reaction | equation | compartment | EC | gene rule | PMID
ATP:D-tagatose-6-phosphate 1-phosphotransferase | ATP + D-Tagatose 6-phosphate ⇌ ADP + H+ + D-Tagatose 1,6-biphosphate | cytosol | 2.7.1.11, 2.7.1.144, 2.7.1.56 | SDE_RS04940 | -
UDPglucose 4-epimerase | UDP-glucose ⇌ UDP-galactose | cytosol | 5.1.3.2 | galE [SDE_RS03905] and SDE_RS10445 | -
UTP:alpha-D-galactose-1-phosphate uridylyltransferase | UTP + D-Galactose 1-phosphate ⇌ PPi + UDP-galactose | cytosol | 2.7.7.10 | SDE_RS05755 | -
ATP:D-galactose 1-phosphotransferase | ATP + Galactose ⇌ ADP + H+ + D-Galactose 1-phosphate | cytosol | 2.7.1.6 | galK [SDE_RS05750] | -